One subsystem of SGB_006 (petemeng/metagenomics-best-practices), a genome-scale metabolic model of an organism or community that the file does not name: 10 reactions and 5 genes.

1. S-Adenosyl-L-homocysteine homocysteinylribohydrolase, EC 3.2.2.9
   H2O + S-Adenosyl-homocysteine ⇌ Adenine + S-Ribosylhomocysteine  (cytosol)
   Genes: SGB_006__k141_42138_2

2. Methylthioadenosine methylthioribohydrolase, EC 3.2.2.9
   H2O + 5-Methylthioadenosine ⇌ Adenine + 5-Methylthio-D-ribose  (cytosol)
   Genes: SGB_006__k141_42138_2

3. 5'-deoxyadenosine nuclosidase, EC 3.2.2.9
   H2O + 5'-Deoxyadenosine ⇌ Adenine + 5'-deoxyribose  (cytosol)
   Genes: SGB_006__k141_42138_2

4. 5'-deoxyadenosine nuclosidase, EC 3.2.2.9
   H2O + 5'-Deoxyadenosine ⇌ Adenine + 5-Deoxy-D-ribose  (cytosol)
   Genes: SGB_006__k141_42138_2

5. S-(5-deoxy-D-ribos-5-yl)-L-homocysteine homocysteine-lyase, EC 4.4.1.21
   H2O + S-Ribosylhomocysteine ⇌ Homocysteine + D-Ribose  (cytosol)
   Genes: SGB_006__k141_55943_7

6. 5-Methyltetrahydropteroyltri-L-glutamate:L-homocysteine S-methyltransferase, EC 2.1.1.14
   Homocysteine + 5-Methyltetrahydropteroyltri-L-glutamate → L-Methionine + Tetrahydropteroyltri-L-glutamate  (cytosol)
   Genes: SGB_006__k141_8476_1

7. ATP:L-methionine S-adenosyltransferase, EC 2.5.1.6
   H2O + ATP + L-Methionine → PPi + Phosphate + H+ + S-Adenosyl-L-methionine  (cytosol)
   Genes: SGB_006__k141_43788_2

8. 5-methyltetrahydropteroyltri-L-glutamate:L-selenohomocysteine Se-methyltransferase, EC 2.1.1.14
   5-Methyltetrahydropteroyltri-L-glutamate + Selenohomocysteine ⇌ Tetrahydropteroyltri-L-glutamate + Selenomethionine  (cytosol)
   Genes: SGB_006__k141_24861_1 or SGB_006__k141_8476_1

9. ATP:L-selenomethione S-adenosyltransferase, EC 2.5.1.6
   H2O + ATP + Selenomethionine → PPi + Phosphate + H+ + Se-Adenosylselenomethionine  (cytosol)
   Genes: SGB_006__k141_43788_2

10. S-ribosylhomocysteine lyase, EC 4.4.1.21
   S-Ribosylhomocysteine ⇌ Homocysteine + 4-5-dihydroxy-2-3-pentanedione  (cytosol)
   Genes: SGB_006__k141_55943_7

Subsystem: S-adenosyl-L-methionine salvage I